Path2Models BMID000000140730: Carbon fixation in photosynthetic organisms
Organism: Staphylococcus aureus (strain ED98)
15 reactions and 15 genes.
The model assigns no subsystems; reactions are grouped by the KEGG pathway of their KEGG reaction, so a group may be only a fragment of its pathway. Arrows are two-way because the pipeline did not curate directions.

1. D-fructose-1,6-bisphosphate D-glyceraldehyde-3-phosphate-lyase (glycerone-phosphate-forming) (MNXR2184_i), EC 4.1.2.13
   D-fructofuranose 1,6-bisphosphate(4-) <=> D-glyceraldehyde 3-phosphate + glycerone phosphate  (intracellular)
   Genes: SAAV_2180 or SAAV_2672

2. D-glyceraldehyde-3-phosphate:NAD+ oxidoreductase (phosphorylating) (MNXR2549_i), EC 1.2.1.12, 1.2.1.13, 1.2.1.59
   H(+) + NADH(2-) + 3-phosphonato-D-glyceroyl phosphate(4-) <=> D-glyceraldehyde 3-phosphate + NAD(+) + phosphate  (intracellular)
   Genes: SAAV_0738 or SAAV_1677

3. D-glyceraldehyde-3-phosphate aldose-ketose-isomerase (MNXR5115_i), EC 5.3.1.1
   glycerone phosphate <=> D-glyceraldehyde 3-phosphate  (intracellular)
   Genes: SAAV_0740

4. Sedoheptulose-7-phosphate:D-glyceraldehyde-3-phosphate glycolaldehyde transferase (MNXR56324_i), EC 2.2.1.1
   sedoheptulose 7-phosphate(2-) + D-glyceraldehyde 3-phosphate <=> D-xylulose 5-phosphate(2-) + D-ribose 5-phosphate  (intracellular)
   Genes: SAAV_1323

5. D-ribose-5-phosphate aldose-ketose-isomerase (MNXR55894_i), EC 5.3.1.20, 5.3.1.6
   D-ribulose 5-phosphate(2-) <=> D-ribose 5-phosphate  (intracellular)
   Genes: SAAV_2400

6. D-Ribulose-5-phosphate 3-epimerase (MNXR4653_i), EC 5.1.3.1
   D-xylulose 5-phosphate(2-) <=> D-ribulose 5-phosphate(2-)  (intracellular)
   Genes: SAAV_1194

7. D-Fructose 6-phosphate:D-glyceraldehyde-3-phosphate glycolaldehyde transferase (MNXR35646_i), EC 2.2.1.1
   D-xylulose 5-phosphate(2-) + D-erythrose 4-phosphate(2-) <=> D-glyceraldehyde 3-phosphate + beta-D-fructofuranose 6-phosphate(2-)  (intracellular)
   Genes: SAAV_1323

8. D-glyceraldehyde-3-phosphate:NADP+ oxidoreductase (phosphorylating) (MNXR2550_i), EC 1.2.1.13, 1.2.1.59
   H(+) + 3-phosphonato-D-glyceroyl phosphate(4-) + NADPH <=> NADP(+) + D-glyceraldehyde 3-phosphate + phosphate  (intracellular)
   Genes: SAAV_0738 or SAAV_1677

9. D-Fructose-1,6-bisphosphate 1-phosphohydrolase (MNXR39683_i), EC 3.1.3.11
   H2O + D-fructofuranose 1,6-bisphosphate(4-) <=> beta-D-fructofuranose 6-phosphate(2-) + phosphate  (intracellular)
   Genes: SAAV_2581 or SAAV_1688

10. (S)-malate:NAD+ oxidoreductase (decarboxylating) (MNXR3470_i), EC 1.1.1.38, 1.1.1.39, 1.1.1.40, 4.1.1.3
   NAD(+) + (S)-malate <=> NADH(2-) + CO(2) + pyruvate  (intracellular)
   Genes: SAAV_1711

11. ATP:oxaloacetate carboxy-lyase (transphosphorylating;phosphoenolpyruvate-forming) (MNXR4383_i), EC 4.1.1.49
   CO(2) + ADP + phosphoenolpyruvate <=> ATP + oxaloacetate  (intracellular)
   Genes: SAAV_1801

12. phosphate:oxaloacetate carboxy-lyase (adding phosphate;phosphoenolpyruvate-forming) (MNXR4381_i), EC 4.1.1.31
   H(+) + oxaloacetate + phosphate <=> CO(2) + H2O + phosphoenolpyruvate  (intracellular)
   Genes: SAAV_1801

13. L-Alanine:2-oxoglutarate aminotransferase (MNXR32635_i), EC 2.6.1.2
   pyruvate + L-glutamate <=> 2-oxoglutarate + L-alanine zwitterion  (intracellular)
   Genes: SAAV_1423 or SAAV_1719

14. Sedoheptulose 1,7-bisphosphate D-glyceraldehyde-3-phosphate-lyase (MNXR2186_i), EC 4.1.2.-, 4.1.2.13
   D-erythrose 4-phosphate(2-) + glycerone phosphate <=> sedoheptulose 1,7-bisphosphate(4-)  (intracellular)
   Genes: SAAV_2180 or SAAV_2672

15. ATP:3-phospho-D-glycerate 1-phosphotransferase (MNXR4189_i), EC 2.7.2.3
   3-phosphonato-D-glyceroyl phosphate(4-) + ADP <=> 3-phospho-D-glycerate + ATP  (intracellular)
   Genes: SAAV_0739